filtered-Reactions.tbl (DriesClose/Validation-PaRMMoSaHN): UDP-N-acetylmuramoyl-pentapeptide biosynthesis I (meso-diaminopimelate containing)
Organism: an organism or community that the file does not name
10 reactions and 9 genes.

1. glutamate racemase, EC 5.1.1.3
   L-Glutamate <=> D-Glutamate  (cytosol)
   Genes: MAHDIM_07305
   KEGG R00260; MetaNetX MNXR100288

2. UDP-N-acetylmuramoyl-L-alanine:D-glutamate ligase(ADP-forming), EC 6.3.2.9
   ATP + D-Glutamate + UDP-N-acetylmuramoyl-L-alanine => Phosphate + H+ + ADP + UDP-N-acetylmuramoyl-L-alanyl-D-glutamate  (cytosol)
   Genes: MAHDIM_08665
   KEGG R02783; MetaNetX MNXR105038

3. UDP-N-acetylmuramoyl-L-alanyl-D-glutamate:(L)-meso-2,6-diaminoheptanedioate gamma-ligase (ADP-forming), EC 6.3.2.13
   ATP + meso-2,6-Diaminopimelate + UDP-N-acetylmuramoyl-L-alanyl-D-glutamate => Phosphate + H+ + ADP + UDP-N-acetylmuramoyl-L-alanyl-D-gamma-glutamyl-meso-2-6-diaminopimelate  (cytosol)
   Genes: MAHDIM_10240
   KEGG R02788; MetaNetX MNXR107722

4. UDP-N-acetylmuramoyl-L-alanyl-D-glutamyl-meso-2,6-diaminoheptanedioate:D-alanyl-D-alanine ligase(ADP-forming), EC 6.3.2.10
   ATP + Ala-Ala + UDP-N-acetylmuramoyl-L-alanyl-D-gamma-glutamyl-meso-2-6-diaminopimelate => Phosphate + H+ + ADP + UDP-N-acetylmuramoyl-L-alanyl-D-glutamyl-6-carboxy-L-lysyl-D-alanyl- D-alanine  (cytosol)
   Genes: MAHDIM_02360
   KEGG R04617; MetaNetX MNXR109004

5. Phosphoenolpyruvate:UDP-N-acetyl-D-glucosamine 1-carboxyvinyl-transferase, EC 2.5.1.7
   Phosphoenolpyruvate + UDP-N-acetylglucosamine => Phosphate + UDP-N-acetylglucosamine enolpyruvate  (cytosol)
   Genes: MAHDIM_02205 or MAHDIM_03020
   KEGG R00660; MetaNetX MNXR105032

6. UDP-N-acetylmuramate:NADP+ oxidoreductase, EC 1.3.1.98, 1.1.1.158
   H+ + NADH + UDP-N-acetylglucosamine enolpyruvate => NAD + UDP-MurNAc  (cytosol)
   Genes: MAHDIM_06615
   MetaNetX MNXR108012

7. UDP-N-acetylmuramate:L-alanine ligase (ADP-forming), EC 6.3.2.8
   ATP + L-Alanine + UDP-MurNAc => Phosphate + H+ + ADP + UDP-N-acetylmuramoyl-L-alanine  (cytosol)
   Genes: MAHDIM_11720
   MetaNetX MNXR105039

8. UDP-N-acetylmuramate:NADP+ oxidoreductase, EC 1.3.1.98, 1.1.1.158
   H+ + NADPH + UDP-N-acetylglucosamine enolpyruvate => NADP + UDP-MurNAc  (cytosol)
   Genes: MAHDIM_06615
   MetaNetX MNXR105041

9. D-AlanineD-Alanine ligase (ADP-forming), EC 6.3.2.4
   ATP + 2 D-Alanine => Phosphate + H+ + ADP + Ala-Ala  (cytosol)
   Genes: MAHDIM_02355
   KEGG R01150; MetaNetX MNXR95678

10. UDP-N-acetylmuramoyl-L-alanyl-D-glutamyl-L-lysine:alanyl-D-alanine ligase (ADP-forming), EC 6.3.2.10
   ATP + Ala-Ala + UDP-N-acetylmuramoyl-L-alanyl-D-glutamyl-L-lysine => Phosphate + H+ + ADP + UDP-N-acetylmuramoyl-L-alanyl-D-glutamyl-L-lysyl-D-alanyl-D-alanine  (cytosol)
   Genes: MAHDIM_02360